Monoterpenoid biosynthesis in Rickettsia japonica
Subsystem of 35790.36 (emmamglass/Bacterial_Pathogens_GENRE_Database), a genome-scale metabolic model of Rickettsia japonica. It holds 3 reactions and 1 gene.
The model file names no subsystems; reactions are grouped by the subsystem or pathway that their identifiers have in BiGG, VMH, KEGG or MetaCyc, so a group may be only a fragment of its pathway.

reaction | equation | compartment | EC | gene rule | PMID
rxn01786_c: (-)-Limonene,NADPH:oxygen oxidoreductase (6-hydroxylating) | Limonene + NADPH + O2 + H+ → (-)-trans-Carveol + H2O + NADP | cytosol | 1.14.13.48 | ag:AAC25032 | -
rxn19263_c: Carveol Dehydrogenase | NADP + (-)-trans-Carveol ⇌ Carvol + NADPH + H+ | cytosol | 1.1.1.243 | ag:AAC25032 | -
rxn01788_c: (-)-Limonene,NADPH:oxygen oxidoreductase (7-hydroxylating) | NADPH + O2 + H+ + Limonene → Perillyl alcohol + H2O + NADP | cytosol | 1.14.13.49 | ag:AAC25032 | -